A KEGG organism pathway
Organism: Acidiphilium multivorum (Prokaryotes > Bacteria > Alphaproteobacteria > Acidiphilium)
Projected from a reference pathway through KEGG orthologs, so not all of it need apply to this organism.
Only part of this genome's gene assignments is listed here.

## Reaction sequence 1 (genes listed for only part of it)
(1) Pyruvate => (S)-2-Acetolactate. Reaction R00226.
(2) (S)-2-Acetolactate <=> 3-Hydroxy-3-methyl-2-oxobutanoic acid (R05071, EC 1.1.1.86). Catalysed by ketol-acid reductoisomerase: ilvC (ACMV_28840).
(3) 3-Hydroxy-3-methyl-2-oxobutanoic acid => (R)-2,3-Dihydroxy-3-methylbutanoate. (R)-2,3-Dihydroxy-3-methylbutanoate + NADP+ <=> 3-Hydroxy-3-methyl-2-oxobutanoic acid + NADPH + H+ (R04440, EC 1.1.1.86). Catalysed by ketol-acid reductoisomerase: ilvC.
- Alternative to steps 2-3: (S)-2-Acetolactate => (R)-2,3-Dihydroxy-3-methylbutanoate. (R)-2,3-Dihydroxy-3-methylbutanoate + NADP+ <=> (S)-2-Acetolactate + NADPH + H+ (R04439, EC 1.1.1.86). Catalysed by ketol-acid reductoisomerase: ilvC.
(4) (R)-2,3-Dihydroxy-3-methylbutanoate => 3-Methyl-2-oxobutanoic acid. (R)-2,3-Dihydroxy-3-methylbutanoate <=> 3-Methyl-2-oxobutanoic acid + H2O (R04441, EC 4.2.1.9). Catalysed by dihydroxy-acid dehydratase: ilvD (ACMV_08450).
(5) 3-Methyl-2-oxobutanoic acid <=> L-Valine. L-Valine + 2-Oxoglutarate <=> 3-Methyl-2-oxobutanoic acid + L-Glutamate (R01214, EC 2.6.1.42). Catalysed by branched-chain amino acid aminotransferase: ACMV_10630.
(6) New starting compound: 2-Oxobutanoate => (S)-2-Aceto-2-hydroxybutanoate. Reaction R08648.
(7) (S)-2-Aceto-2-hydroxybutanoate <=> (R)-3-Hydroxy-3-methyl-2-oxopentanoate (R05069, EC 1.1.1.86). Catalysed by ketol-acid reductoisomerase: ilvC.
(8) (R)-3-Hydroxy-3-methyl-2-oxopentanoate => (R)-2,3-Dihydroxy-3-methylpentanoate. (R)-2,3-Dihydroxy-3-methylpentanoate + NADP+ <=> (R)-3-Hydroxy-3-methyl-2-oxopentanoate + NADPH + H+ (R05068, EC 1.1.1.86). Catalysed by ketol-acid reductoisomerase: ilvC.
(9) (R)-2,3-Dihydroxy-3-methylpentanoate => (S)-3-Methyl-2-oxopentanoic acid. (R)-2,3-Dihydroxy-3-methylpentanoate <=> (S)-3-Methyl-2-oxopentanoic acid + H2O (R05070, EC 4.2.1.9). Catalysed by dihydroxy-acid dehydratase: ilvD.
(10) (S)-3-Methyl-2-oxopentanoic acid <=> L-Isoleucine. L-Isoleucine + 2-Oxoglutarate <=> (S)-3-Methyl-2-oxopentanoic acid + L-Glutamate (R02199, EC 2.6.1.42). Catalysed by branched-chain amino acid aminotransferase: ACMV_10630.

## Reaction sequence 2
(1) Oxaloacetate + Acetyl-CoA => Citrate. Citrate + CoA <=> Acetyl-CoA + H2O + Oxaloacetate (R00351, EC 2.3.3.1, 2.3.3.5). Catalysed by citrate synthase: gltA (ACMV_17770); 2-methylcitrate synthase: prpC (ACMV_12480).
(2) Citrate => Isocitrate. Citrate <=> cis-Aconitate + H2O (R01325, EC 4.2.1.3). Catalysed by aconitate hydratase A / 2-methylisocitrate dehydratase: acnA (ACMV_02370). Then: Isocitrate <=> cis-Aconitate + H2O (R01900, EC 4.2.1.3). Catalysed by aconitate hydratase A / 2-methylisocitrate dehydratase: acnA. Alternatively: Citrate <=> Isocitrate (R01324, EC 4.2.1.3). Catalysed by aconitate hydratase A / 2-methylisocitrate dehydratase: acnA.
(3) Isocitrate => 2-Oxoglutarate. Isocitrate + NADP+ <=> Oxalosuccinate + NADPH + H+ (R01899, EC 1.1.1.42). Catalysed by isocitrate dehydrogenase: icd (ACMV_06390), icd (ACMV_22740). Then: Oxalosuccinate <=> 2-Oxoglutarate + CO2 (R00268, EC 1.1.1.42). Catalysed by isocitrate dehydrogenase: icd. Alternatively: Isocitrate + NADP+ <=> 2-Oxoglutarate + CO2 + NADPH + H+ (R00267, EC 1.1.1.42). Catalysed by isocitrate dehydrogenase: icd.

## Reaction sequence 3
(1) L-Glutamate => N-Acetyl-L-glutamate. Acetyl-CoA + L-Glutamate <=> CoA + N-Acetyl-L-glutamate (R00259, EC 2.3.1.1). Catalysed by glutamate N-acetyltransferase / amino-acid N-acetyltransferase: argJ (ACMV_24990).
(2) N-Acetyl-L-glutamate => N-Acetyl-L-glutamate 5-phosphate. ATP + N-Acetyl-L-glutamate <=> ADP + N-Acetyl-L-glutamate 5-phosphate (R02649, EC 2.7.2.8). Catalysed by acetylglutamate kinase: argB (ACMV_23880).
(3) N-Acetyl-L-glutamate 5-phosphate => N-Acetyl-L-glutamate 5-semialdehyde. N-Acetyl-L-glutamate 5-semialdehyde + Orthophosphate + NADP+ <=> N-Acetyl-L-glutamate 5-phosphate + NADPH + H+ (R03443, EC 1.2.1.38). Catalysed by N-acetyl-gamma-glutamyl-phosphate reductase: argC (ACMV_18360).
(4) N-Acetyl-L-glutamate 5-semialdehyde => N-Acetylornithine. N-Acetylornithine + 2-Oxoglutarate <=> N-Acetyl-L-glutamate 5-semialdehyde + L-Glutamate (R02283, EC 2.6.1.11). Catalysed by acetylornithine/N-succinyldiaminopimelate aminotransferase: argD (ACMV_28650).
(5) N-Acetylornithine => L-Ornithine. N-Acetylornithine + L-Glutamate <=> L-Ornithine + N-Acetyl-L-glutamate (R02282, EC 2.3.1.35). Catalysed by glutamate N-acetyltransferase / amino-acid N-acetyltransferase: argJ.

## Reaction sequence 4
(1) 3-Methyl-2-oxobutanoic acid + Acetyl-CoA => alpha-Isopropylmalate. alpha-Isopropylmalate + CoA <=> Acetyl-CoA + 3-Methyl-2-oxobutanoic acid + H2O (R01213, EC 2.3.3.13). Catalysed by 2-isopropylmalate synthase: leuA (ACMV_06080).
(2) alpha-Isopropylmalate => (2R,3S)-3-Isopropylmalate. alpha-Isopropylmalate <=> 2-Isopropylmaleate + H2O (R03968, EC 4.2.1.33). Catalysed by 3-isopropylmalate/(R)-2-methylmalate dehydratase large subunit: leuC (ACMV_23940); 3-isopropylmalate/(R)-2-methylmalate dehydratase small subunit: leuD (ACMV_23930). Then: (2R,3S)-3-Isopropylmalate <=> 2-Isopropylmaleate + H2O (R04001, EC 4.2.1.33). Catalysed by 3-isopropylmalate/(R)-2-methylmalate dehydratase large subunit: leuC; 3-isopropylmalate/(R)-2-methylmalate dehydratase small subunit: leuD.
(3) (2R,3S)-3-Isopropylmalate => 4-Methyl-2-oxopentanoate. (2R,3S)-3-Isopropylmalate + NAD+ <=> (2S)-2-Isopropyl-3-oxosuccinate + NADH + H+ (R04426, EC 1.1.1.85). Catalysed by 3-isopropylmalate dehydrogenase: leuB (ACMV_13100), leuB (ACMV_23920). Then: 4-Methyl-2-oxopentanoate + CO2 <=> (2S)-2-Isopropyl-3-oxosuccinate (R01652). Non-enzymatic.

## Reaction sequence 5
(1) L-Aspartate => 4-Phospho-L-aspartate. ATP + L-Aspartate <=> ADP + 4-Phospho-L-aspartate (R00480, EC 2.7.2.4). Catalysed by aspartate kinase: lysC (ACMV_08790), ACMV_33560.
(2) 4-Phospho-L-aspartate => L-Aspartate 4-semialdehyde. L-Aspartate 4-semialdehyde + Orthophosphate + NADP+ <=> 4-Phospho-L-aspartate + NADPH + H+ (R02291, EC 1.2.1.11). Catalysed by aspartate-semialdehyde dehydrogenase: asd (ACMV_17620).
(3) L-Aspartate 4-semialdehyde => L-2,4-Diaminobutanoate. L-Glutamate + L-Aspartate 4-semialdehyde <=> 2-Oxoglutarate + L-2,4-Diaminobutanoate (R06977, EC 2.6.1.76). Catalysed by diaminobutyrate-2-oxoglutarate transaminase: ectB (ACMV_33530).
(4) L-2,4-Diaminobutanoate => N(gamma)-Acetyldiaminobutyrate. L-2,4-Diaminobutanoate + Acetyl-CoA <=> N(gamma)-Acetyldiaminobutyrate + CoA (R06978, EC 2.3.1.178). Catalysed by L-2,4-diaminobutyric acid acetyltransferase: ectA (ACMV_33520).
(5) N(gamma)-Acetyldiaminobutyrate => Ectoine. N(gamma)-Acetyldiaminobutyrate <=> H2O + Ectoine (R06979, EC 4.2.1.108). Catalysed by L-ectoine synthase: ectC (ACMV_33540).

## Reaction sequence 6 (genes listed for only part of it)
(1) Pyruvate => (R)-2-Methylmalate. Reaction R07399.
(2) (R)-2-Methylmalate => 2-Methylmaleate. (R)-2-Methylmalate <=> 2-Methylmaleate + H2O (R03896, EC 4.2.1.35). Catalysed by 3-isopropylmalate/(R)-2-methylmalate dehydratase large subunit: leuC; 3-isopropylmalate/(R)-2-methylmalate dehydratase small subunit: leuD.
(3) 2-Methylmaleate => D-erythro-3-Methylmalate. 2-Methylmaleate + H2O <=> D-erythro-3-Methylmalate (R03898, EC 4.2.1.35). Catalysed by 3-isopropylmalate/(R)-2-methylmalate dehydratase large subunit: leuC; 3-isopropylmalate/(R)-2-methylmalate dehydratase small subunit: leuD.
(4) D-erythro-3-Methylmalate => 2-Oxobutanoate. 2-Oxobutanoate + CO2 + NADH + H+ <=> D-erythro-3-Methylmalate + NAD+ (R00994, EC 1.1.1.85). Catalysed by 3-isopropylmalate dehydrogenase: leuB.

## Further reactions
- Links 2-Oxoglutarate + L-Phenylalanine and L-Glutamate + Phenylpyruvate. L-Phenylalanine + 2-Oxoglutarate <=> Phenylpyruvate + L-Glutamate (R00694, EC 2.6.1.1). Catalysed by aspartate aminotransferase: aatA (ACMV_01280), aatA (ACMV_11320).
- Links 2-Oxoglutarate + L-Tyrosine and L-Glutamate + 3-(4-Hydroxyphenyl)pyruvate. L-Tyrosine + 2-Oxoglutarate <=> 3-(4-Hydroxyphenyl)pyruvate + L-Glutamate (R00734, EC 2.6.1.1). Catalysed by aspartate aminotransferase: aatA.
- 2-Oxoglutarate => Succinyl-CoA. 2-Oxoglutarate + CoA + NAD+ <=> Succinyl-CoA + CO2 + NADH + H+ (R08549, EC 1.2.1.105). Catalysed by 2-oxoglutarate dehydrogenase E1 component: sucA (ACMV_16680); dihydrolipoyl dehydrogenase: lpd (ACMV_16660), lpd (ACMV_31610); 2-oxoglutarate dehydrogenase E2 component (dihydrolipoamide succinyltransferase): sucB (ACMV_16670).
- 2-Oxoadipate => Glutaryl-CoA. 2-Oxoadipate + CoA + NAD+ <=> Glutaryl-CoA + CO2 + NADH + H+ (R01933, EC 1.2.1.-). Catalysed by dihydrolipoyl dehydrogenase: lpd; 2-oxoglutarate dehydrogenase E2 component (dihydrolipoamide succinyltransferase): sucB.
- Pyruvate => Acetyl-CoA. Pyruvate + CoA + NAD+ <=> Acetyl-CoA + CO2 + NADH + H+ (R00209, EC 1.2.1.104). Catalysed by pyruvate dehydrogenase E1 component subunit alpha: pdhA (ACMV_31570); pyruvate dehydrogenase E1 component subunit beta: pdhB (ACMV_31580); pyruvate dehydrogenase E1 component: ACMV_22580, ACMV_23090; dihydrolipoyl dehydrogenase: lpd; pyruvate dehydrogenase E2 component (dihydrolipoyllysine-residue acetyltransferase): pdhC (ACMV_31590).
- 3-Methyl-2-oxobutanoic acid => 2-Methylpropanoyl-CoA. 3-Methyl-2-oxobutanoic acid + CoA + NAD+ <=> 2-Methylpropanoyl-CoA + CO2 + NADH + H+ (R01210, EC 1.2.1.25). Catalysed by dihydrolipoyl dehydrogenase: lpd.
- 2-Oxobutanoate <=> (S)-2-Aminobutanoate. (S)-2-Aminobutanoate + 2-Oxoglutarate <=> 2-Oxobutanoate + L-Glutamate (R10991, EC 2.6.1.42). Catalysed by branched-chain amino acid aminotransferase: ACMV_10630.
- (S)-3-Methyl-2-oxopentanoic acid => (S)-2-Methylbutanoyl-CoA. (S)-3-Methyl-2-oxopentanoic acid + CoA + NAD+ <=> (S)-2-Methylbutanoyl-CoA + CO2 + NADH + H+ (R03171, EC 1.2.1.25). Catalysed by dihydrolipoyl dehydrogenase: lpd.
- Oxaloacetate <=> L-Aspartate. L-Aspartate + 2-Oxoglutarate <=> Oxaloacetate + L-Glutamate (R00355, EC 2.6.1.1). Catalysed by aspartate aminotransferase: aatA.
- alpha-Isopropylmalate => (2R,3S)-3-Isopropylmalate. (2R,3S)-3-Isopropylmalate <=> alpha-Isopropylmalate (R10170, EC 4.2.1.33). Catalysed by 3-isopropylmalate/(R)-2-methylmalate dehydratase large subunit: leuC; 3-isopropylmalate/(R)-2-methylmalate dehydratase small subunit: leuD.
- (2R,3S)-3-Isopropylmalate => 4-Methyl-2-oxopentanoate. (2R,3S)-3-Isopropylmalate + NAD+ <=> 4-Methyl-2-oxopentanoate + CO2 + NADH + H+ (R10052, EC 1.1.1.85). Catalysed by 3-isopropylmalate dehydrogenase: leuB.
- 4-Methyl-2-oxopentanoate <=> L-Leucine. L-Leucine + 2-Oxoglutarate <=> 4-Methyl-2-oxopentanoate + L-Glutamate (R01090, EC 2.6.1.42). Catalysed by branched-chain amino acid aminotransferase: ACMV_10630.
- 4-Methyl-2-oxopentanoate => 3-Methylbutanoyl-CoA. 4-Methyl-2-oxopentanoate + CoA + NAD+ <=> 3-Methylbutanoyl-CoA + CO2 + NADH + H+ (R01651, EC 1.2.1.25). Catalysed by dihydrolipoyl dehydrogenase: lpd.
- L-Alanine <=> Pyruvate. L-Alanine + Glyoxylate <=> Pyruvate + Glycine (R00369, EC 2.6.1.44). Catalysed by alanine-glyoxylate transaminase / serine-glyoxylate transaminase / serine-pyruvate transaminase: sgaA (ACMV_14160).
- 2-(2'-Methylthio)ethylmalic acid <=> 3-(2'-Methylthio)ethylmalic acid (R08620, EC 4.2.1.170). Catalysed by 3-isopropylmalate/(R)-2-methylmalate dehydratase large subunit: leuC.
- Links 2-Oxo-5-methylthiopentanoic acid and Homomethionine. 2-Oxo-5-methylthiopentanoic acid + L-Amino acid <=> Homomethionine + 2-Oxo acid (R08622, EC 2.6.1.-). Catalysed by branched-chain amino acid aminotransferase: ACMV_10630.
- 2-(3'-Methylthio)propylmalic acid <=> 3-(3'-Methylthio)propylmalic acid (R08624, EC 4.2.1.170). Catalysed by 3-isopropylmalate/(R)-2-methylmalate dehydratase large subunit: leuC.
- Links 2-Oxo-6-methylthiohexanoic acid and Dihomomethionine. 2-Oxo-6-methylthiohexanoic acid + L-Amino acid <=> Dihomomethionine + 2-Oxo acid (R08626, EC 2.6.1.-). Catalysed by branched-chain amino acid aminotransferase: ACMV_10630.
- 2-(4'-Methylthio)butylmalic acid <=> 3-(4'-Methylthio)butylmalic acid (R08628, EC 4.2.1.170). Catalysed by 3-isopropylmalate/(R)-2-methylmalate dehydratase large subunit: leuC.
- 2-(5'-Methylthio)pentylmalic acid <=> 3-(5'-Methylthio)pentylmalic acid (R08634, EC 4.2.1.170). Catalysed by 3-isopropylmalate/(R)-2-methylmalate dehydratase large subunit: leuC.
- 2-(6'-Methylthio)hexylmalic acid <=> 3-(6'-Methylthio)hexylmalic acid (R08641, EC 4.2.1.170). Catalysed by 3-isopropylmalate/(R)-2-methylmalate dehydratase large subunit: leuC.
- 2-(7'-Methylthio)heptylmalic acid <=> 3-(7'-Methylthio)heptylmalic acid (R08645, EC 4.2.1.170). Catalysed by 3-isopropylmalate/(R)-2-methylmalate dehydratase large subunit: leuC.

The pathway described above: 2-Oxocarboxylic acid metabolism - Acidiphilium multivorum
KEGG pathway amv01210
Class: Pathway map

2-Oxocarboxylic acids, also called 2-oxo acids and alpha-keto acids, are the most elementary set of metabolites that includes pyruvate (2-oxopropanoate), 2-oxobutanoate, oxaloacetate (2-oxosuccinate) and 2-oxoglutarate. This diagram illustrates the architecture of chain extension and modification reaction modules for 2-oxocarboxylic acids. The chain extension module RM001 is a tricarboxylic pathway where acetyl-CoA derived carbon is used to extend the chain length by one. The chain modification modules RM002 (including RM032) and RM033, together with a reductive amination step (RC00006 or RC00036), generate basic and branched-chain amino acids, respectively. The modification module RM030 is used in the biosynthesis of glucosinolates, a class of plant secondary metabolites, for conversion to oxime followed by addition of thio-glucose moiety. Furthermore, the chain extension from 2-oxoadipate to 2-oxosuberate is followed by coenzyme B biosynthesis in methonogenic archaea.

## Modules complete in this genome
- Valine/isoleucine biosynthesis, pyruvate => valine / 2-oxobutanoate => isoleucine (M00019)
- Ornithine biosynthesis, glutamate => ornithine (M00028)
- Ectoine biosynthesis, aspartate => ectoine (M00033)
- Citrate cycle, first carbon oxidation, oxaloacetate => 2-oxoglutarate (M00010)
- Citrate cycle, second carbon oxidation, 2-oxoglutarate => oxaloacetate (M00011)
- Leucine biosynthesis, 2-oxoisovalerate => 2-oxoisocaproate (M00432)
- Pyruvate oxidation, pyruvate => acetyl-CoA (M00307)
